AGORA2 Peptoniphilus nov ERR2221395: Fatty acid oxidation
Organism: Peptoniphilus nov ERR2221395
7 reactions and 1 gene.
Reactions are grouped by the subsystem they have in other AGORA2 strains.

1. acetyl-CoA C-acyltransferase (butanoyl-CoA) (r), EC 2.3.1.16
   Acetyl-CoA + Butanoyl-CoA <-> 3-Oxohexanoyl-CoA + Coenzyme A  (cytoplasm)
   Genes: ERR2221395.contigs.RAST.CDS.906 or ERR2221395.contigs.RAST.CDS.906

2. acetyl-CoA C-acyltransferase (hexanoyl-CoA) (r), EC 2.3.1.16
   Acetyl-CoA + Hexanoyl-CoA (n-C6:0CoA) <-> 3-Oxooctanoyl-CoA + Coenzyme A  (cytoplasm)
   Genes: ERR2221395.contigs.RAST.CDS.906

3. acetyl-CoA C-acyltransferase (octanoyl-CoA) (r), EC 2.3.1.16
   Acetyl-CoA + Octanoyl-CoA (n-C8:0CoA) <-> 3-Oxodecanoyl-CoA + Coenzyme A  (cytoplasm)
   Genes: ERR2221395.contigs.RAST.CDS.906

4. acetyl-CoA C-acyltransferase (decanoyl-CoA) (r), EC 2.3.1.16
   Acetyl-CoA + Decanoyl-CoA (n-C10:0CoA) <-> 3-Oxododecanoyl-CoA + Coenzyme A  (cytoplasm)
   Genes: ERR2221395.contigs.RAST.CDS.906

5. acetyl-CoA C-acyltransferase (dodecanoyl-CoA) (r), EC 2.3.1.16
   Acetyl-CoA + Dodecanoyl-CoA (n-C12:0CoA) <-> 3-Oxotetradecanoyl-CoA + Coenzyme A  (cytoplasm)
   Genes: ERR2221395.contigs.RAST.CDS.906

6. acetyl-CoA C-acyltransferase (tetradecanoyl-CoA) (r), EC 2.3.1.16
   Acetyl-CoA + Tetradecanoyl-CoA (n-C14:0CoA) <-> 3-oxopalmitoyl-CoA(4-) + Coenzyme A  (cytoplasm)
   Genes: ERR2221395.contigs.RAST.CDS.906

7. Acetyl Coenzyme A Carboxylase, EC 6.4.1.2
   Acetyl-CoA + ATP + Bicarbonate -> ADP + proton + Malonyl-CoA + hydrogenphosphate  (cytoplasm)